Pathway: Monobactam biosynthesis - Methanocaldococcus lauensis SG7
KEGG pathway mesg00261
Organism: Methanocaldococcus lauensis SG7 (Prokaryotes > Archaea > Methanobacteriota > Methanocaldococcus)
Projected from a reference pathway through KEGG orthologs, so not all of it need apply to this organism.
Class: Metabolism > Biosynthesis of other secondary metabolites

Monobactams are beta-lactam antibiotics containing a monocyclic beta-lactam nucleus, which is structurally different from penicillin and cephalosporin core structures with another fused ring. This diagram shows biosynthesis of nocardicin A, a naturally occurring monobactam, via the pentapeptide formed by condensation of L-4-hydroxyphenylglycine (L-pHPG), L-arginine and L-serine. Other naturally occurring monobactams are also shown but the biosynthetic pathway is not yet fully characterized. Sulfazecin and other 3-aminomonobactamic acid derivatives are derived from serine or threonine, and tabtoxinine-beta-lactam is a phytotoxin. Aztreonam, a synthetic monobactam originally isolated as SQ 26,180 from Chromobacterium violaceum, is the first clinically used monobactam.

Reactions
- L-Aspartate => 4-Phospho-L-aspartate. ATP + L-Aspartate <=> ADP + 4-Phospho-L-aspartate (R00480, EC 2.7.2.4). Catalysed by aspartate kinase: MLAUSG7_0886.
- Sulfate => Adenylyl sulfate. ATP + Sulfate <=> Diphosphate + Adenylyl sulfate (R00529, EC 2.7.7.4). Catalysed by sulfate adenylyltransferase: sat (MLAUSG7_1579).
- Pyruvate + L-Aspartate 4-semialdehyde => (2S,4S)-4-Hydroxy-2,3,4,5-tetrahydrodipicolinate. L-Aspartate 4-semialdehyde + Pyruvate <=> (2S,4S)-4-Hydroxy-2,3,4,5-tetrahydrodipicolinate + H2O (R10147, EC 4.3.3.7). Catalysed by 4-hydroxy-tetrahydrodipicolinate synthase: dapA (MLAUSG7_0480).
- (2S,4S)-4-Hydroxy-2,3,4,5-tetrahydrodipicolinate => 2,3,4,5-Tetrahydrodipicolinate. 2,3,4,5-Tetrahydrodipicolinate + NAD+ + H2O <=> (2S,4S)-4-Hydroxy-2,3,4,5-tetrahydrodipicolinate + NADH + H+ (R04198, EC 1.17.1.8). Catalysed by 4-hydroxy-tetrahydrodipicolinate reductase: dapB (MLAUSG7_0131).
- (2S,4S)-4-Hydroxy-2,3,4,5-tetrahydrodipicolinate => 2,3,4,5-Tetrahydrodipicolinate. 2,3,4,5-Tetrahydrodipicolinate + NADP+ + H2O <=> (2S,4S)-4-Hydroxy-2,3,4,5-tetrahydrodipicolinate + NADPH + H+ (R04199, EC 1.17.1.8). Catalysed by 4-hydroxy-tetrahydrodipicolinate reductase: dapB.

Other genes on the map
- asd (MLAUSG7_0367): Aspartate-semialdehyde dehydrogenase [K00133; EC 1.2.1.11]

Compounds on the reference map, across all species
S-Adenosyl-L-methionine; Pyruvate; L-Aspartate; Sulfate; L-Arginine; L-Serine; L-Tyrosine; L-Threonine; Adenylyl sulfate; L-Aspartate 4-semialdehyde; Isonocardicin A; 3-(4-Hydroxyphenyl)pyruvate; Nocardicin E; Nocardicin A; 4-Phospho-L-aspartate; (S)-4-Hydroxymandelate; 4-Hydroxyphenylglyoxylate; 2,3,4,5-Tetrahydrodipicolinate; N-Acetyl-L-2-amino-6-oxopimelate; L-4-Hydroxyphenylglycine; SQ 26180; Nocardicin C; Isonocardicin C; Nocardicin G; (2S,4S)-4-Hydroxy-2,3,4,5-tetrahydrodipicolinate; C20911; C20912; C20913; C20914; C20915; C20916; Tabtoxin; Tabtoxinine-beta-lactam; Isotabtoxin; Tabtoxinine-delta-lactam; N1-Acetyl-tabtoxinine-beta-lactam; Sulfazecin; MM 42842; 3alpha-Hydroxy-3-aminoacylmonobactamic acid

Related pathways
- Alanine, aspartate and glutamate metabolism; Glycine, serine and threonine metabolism; Lysine biosynthesis; Phenylalanine, tyrosine and tryptophan biosynthesis
